Vitamin B6 metabolism in an organism or community that the file does not name
Subsystem of Model Exported from COBRA Toolbox (LucianaMartins26/DielModels), a genome-scale metabolic model of an organism or community that the file does not name. It holds 14 reactions and 17 genes.
The model file names no subsystems; reactions are grouped by the subsystem or pathway that their identifiers have in BiGG, VMH, KEGG or MetaCyc, so a group may be only a fragment of its pathway.

1. Pyridoxine:NADP+ 4-oxidoreductase (R01708)
   NADP+ + Pyridoxine ⇌ H+ + NADPH + Pyridoxal  (cytosol)
   Genes: 102586055

2. pyridoxal-5'-phosphate phosphohydrolase (R00173)
   H2O + Pyridoxal phosphate ⇌ Orthophosphate + Pyridoxal  (cytosol)
   Genes: 102595179 and 102594841 and 102594183 and 102594519 and 102593866 and 102585181 and 102584868

3. ATP:pyridoxal 5'-phosphotransferase (R00174)
   ATP + Pyridoxal → ADP + Pyridoxal phosphate  (cytosol)
   Genes: 102597669

4. Pyridoxamine-5'-phosphate:oxygen oxidoreductase (deaminating) (R00277)
   H2O + Oxygen + Pyridoxamine phosphate ⇌ NH3 + Hydrogen peroxide + Pyridoxal phosphate  (cytosol)
   Genes: 102580598 and 102579611

5. Pyridoxamine:oxygen oxidoreductase (deaminating) (R01710)
   H2O + Oxygen + Pyridoxamine → NH3 + Hydrogen peroxide + Pyridoxal  (cytosol)
   Genes: 102580598 and 102579611

6. Pyridoxine:oxygen oxidoreductase (deaminating) (R01711)
   Oxygen + Pyridoxine → Hydrogen peroxide + Pyridoxal  (cytosol)
   Genes: 102580598 and 102579611

7. pyridoxine-5'-phosphate phosphohydrolase (R01911)
   Orthophosphate + Pyridoxine ⇌ H2O + Pyridoxine phosphate  (cytosol)
   Genes: 102595179 and 102594841 and 102594183 and 102594519 and 102593866 and 102585181 and 102584868

8. Pyridoxine 5-phosphate:oxygen oxidoreductase (deaminating) (R00278)
   Oxygen + Pyridoxine phosphate → Hydrogen peroxide + Pyridoxal phosphate  (cytosol)
   Genes: 102580598 and 102579611

9. pyridoxamine-5'-phosphate phosphohydrolase (R02494)
   Orthophosphate + Pyridoxamine ⇌ H2O + Pyridoxamine phosphate  (cytosol)
   Genes: 102595179 and 102594841 and 102594183 and 102594519 and 102593866 and 102585181 and 102584868

10. O-Phospho-4-hydroxy-L-threonine:2-oxoglutarate aminotransferase (R05085)
   2_Oxoglutarate + O_Phospho_4_hydroxy_L_threonine → L_Glutamate + 2_Oxo_3_hydroxy_4_phosphobutanoate  (cytosol)
   Genes: 102591400

11. ATP:pyridoxal 5'-phosphotransferase (R01909)
   ATP + Pyridoxine → ADP + Pyridoxine phosphate  (cytosol)
   Genes: 102597669

12. ATP:pyridoxal 5'-phosphotransferase (R02493)
   ATP + Pyridoxamine → ADP + Pyridoxamine phosphate  (cytosol)
   Genes: 102597669

13. O-Phospho-4-hydroxy-L-threonine phospho-lyase (adding water) (R05086)
   H2O + O_Phospho_4_hydroxy_L_threonine → Orthophosphate + 4_Hydroxy_L_threonine  (cytosol)
   Genes: 102577745 and 102591826

14. rxn05144 (R07456)
   L_Glutamine + D_Glyceraldehyde 3_phosphate + D_Ribulose 5_phosphate → L_Glutamate + Pyridoxal phosphate  (cytosol)
   Genes: (102590002 and 102588309) or 102605133

Genes: 102595179, 102594841, 102594183, 102594519, 102593866, 102585181, 102584868, 102580598, 102579611, 102586055, 102591400, 102597669, 102577745, 102591826, 102590002, 102588309, 102605133